Inositol phosphate metabolism in Bifidobacterium longum subsp. infantis
Subsystem of Bifidobacterium longum infantis ATCC 15697 (SysBioengLab/iLR578), a genome-scale metabolic model of Bifidobacterium longum subsp. infantis. It holds 3 reactions and 1 gene.

1. Myo-Inositol 1-Phosphatase, EC 3.1.3.25
   H2O + 1D-myo-inositol 1-phosphate(2-) -> myo-inositol + phosphate  (cytosol)
   Genes: Blon_2126
   KEGG R01185

2. Myo-Inositol 3-Phosphatase, EC 3.1.3.25
   H2O + 1D-myo-inositol 3-phosphate(2-) -> myo-inositol + phosphate  (cytosol)
   Genes: Blon_2126
   KEGG R01187

3. Myo-Inositol 4-Phosphatase, EC 3.1.3.25
   H2O + 1D-myo-inositol 4-phosphate(2-) -> myo-inositol + phosphate  (cytosol)
   Genes: Blon_2126
   KEGG R01186